Pyruvate metabolism in Parafannyhessea umbonata
Subsystem of 604330.0 (lanl/friendlyNets), a genome-scale metabolic model of Parafannyhessea umbonata. It holds 9 reactions and 11 genes.
The model file names no subsystems; reactions are grouped by the subsystem or pathway that their identifiers have in BiGG, VMH, KEGG or MetaCyc, so a group may be only a fragment of its pathway.

reaction | equation | compartment | EC | gene rule | PMID
rxn00251_c0: phosphate:oxaloacetate carboxy-lyase (adding phosphate;phosphoenolpyruvate-forming) | Phosphate + Oxaloacetate + H+ <=> H2O + CO2 + Phosphoenolpyruvate | cytosol | 4.1.1.31 | SDR83008.1 | -
rxn00145_c0: (S)-Lactate:ferricytochrome-c 2-oxidoreductase | 2 Cytochrome c3+ + L-Lactate <=> 2 Cytochrome c2+ + Pyruvate + 2 H+ | cytosol | 1.1.2.3 | SDR73721.1 | -
rxn00500_c0: (R)-Lactate:NAD+ oxidoreductase | D-Lactate + NAD <=> NADH + Pyruvate + H+ | cytosol | 1.1.1.28 | SDS03468.1 or SDR65991.1 | -
rxn00151_c0: ATP:pyruvate,phosphate phosphotransferase | ATP + Phosphate + Pyruvate => PPi + AMP + Phosphoenolpyruvate + 2 H+ | cytosol | 2.7.9.1 | SDR74109.1 | -
rxn00227_c0: Acetyl phosphate phosphohydrolase | H2O + Acetylphosphate => Phosphate + Acetate + H+ | cytosol | 3.6.1.7 | SDR66143.1 or SDR87284.1 | -
rxn00161_c0: (S)-Malate:NADP+ oxidoreductase(oxaloacetate-decarboxylating) | NADP + L-Malate => NADPH + CO2 + Pyruvate | cytosol | 1.1.1.40 | SDR65322.1 | -
rxn01274_c0: (R)-S-Lactoylglutathione hydrolase | (R)-S-Lactoylglutathione + H2O => GSH + H+ + D-Lactate | cytosol | 3.1.2.6 | SDR82572.1 | -
rxn01834_c0: (R)-S-Lactoylglutathione methylglyoxal-lyase (isomerizing) | (R)-S-Lactoylglutathione <=> GSH + 2-Oxopropanal | cytosol | 4.4.1.5 | SDR65122.1 | -
rxn00157_c0: Acetyl-CoA:formate C-acetyltransferase | Acetyl-CoA + Formate => CoA + Pyruvate | cytosol | 2.3.1.54 | SDR65833.1 | -

Genes: SDR83008.1, SDS03468.1, SDR65991.1, SDR73721.1, SDR74109.1, SDR66143.1, SDR87284.1, SDR65322.1, SDR82572.1, SDR65833.1, SDR65122.1